A KEGG organism pathway
Organism: Lachancea thermotolerans (Eukaryotes > Fungi > Ascomycetes > Saccharomycetes) (part 6 of 8)
Projected from a reference pathway through KEGG orthologs, so not all of it need apply to this organism.

Further reactions:
Pyruvate <=> Mercaptopyruvate. Mercaptopyruvate + Thioredoxin <=> Hydrogen sulfide + Pyruvate + Thioredoxin disulfide (R03105, EC 2.8.1.2). Catalysed by thiosulfate/3-mercaptopyruvate sulfurtransferase: KLTH0D11616g.
3-Sulfinylpyruvate <=> 3-Sulfino-L-alanine. 3-Sulfino-L-alanine + 2-Oxoglutarate <=> 3-Sulfinylpyruvate + L-Glutamate (R02619, EC 2.6.1.1). Catalysed by aspartate aminotransferase, cytoplasmic: KLTH0D04224g; aspartate aminotransferase, mitochondrial: KLTH0D05478g.
L-Cysteine + [Enzyme]-cysteine <=> [Enzyme]-S-sulfanylcysteine. [Enzyme]-cysteine + L-Cysteine <=> [Enzyme]-S-sulfanylcysteine + L-Alanine (R07460, EC 2.8.1.7). Catalysed by cysteine desulfurase: KLTH0H12210g.
3-Sulfino-L-alanine <=> Hypotaurine. 3-Sulfino-L-alanine <=> Hypotaurine + CO2 (R02466, EC 4.1.1.15). Catalysed by glutamate decarboxylase: KLTH0E14080g.
Taurine <=> L-Cysteate. L-Cysteate <=> Taurine + CO2 (R01682, EC 4.1.1.15). Catalysed by glutamate decarboxylase: KLTH0E14080g.
Pyruvate <=> (R)-Lactate. Pyruvate + (R)-2-Hydroxyglutarate <=> (R)-Lactate + 2-Oxoglutarate (R11593, EC 1.1.99.40). Catalysed by (R)-2-hydroxyglutarate---pyruvate transhydrogenase: KLTH0A05280g.
Mercaptopyruvate <=> L-Cysteine. L-Cysteine + 2-Oxoglutarate <=> Mercaptopyruvate + Glutamate (R00896, EC 2.6.1.1). Catalysed by aspartate aminotransferase, cytoplasmic: KLTH0D04224g; aspartate aminotransferase, mitochondrial: KLTH0D05478g.
Phosphoenolpyruvate <=> Pyruvate. Nucleoside triphosphate + Pyruvate <=> NDP + Phosphoenolpyruvate (R02320, EC 2.7.1.40). Catalysed by pyruvate kinase: KLTH0D01496g.
Glyoxylate <=> Glycolate. Glycolate + NAD+ <=> Glyoxylate + NADH + H+ (R00717, EC 1.1.1.26). Catalysed by glyoxylate reductase: KLTH0F02200g.
2-Oxoglutarate <=> Succinyl-CoA. 2-Oxoglutarate + CoA + NAD+ <=> Succinyl-CoA + CO2 + NADH + H+ (R08549, EC 1.2.1.105). Catalysed by 2-oxoglutarate dehydrogenase E1 component: KLTH0G09262g; dihydrolipoyl dehydrogenase: KLTH0A02992g; 2-oxoglutarate dehydrogenase E2 component (dihydrolipoamide succinyltransferase): KLTH0G12188g.
trans,trans-Farnesyl diphosphate <=> Squalene. 2 trans,trans-Farnesyl diphosphate + NADPH + H+ <=> Squalene + 2 Diphosphate + NADP+ (R06223, EC 2.5.1.21). Catalysed by farnesyl-diphosphate farnesyltransferase: KLTH0F06886g.
Lanosterol <=> 4,4-Dimethyl-5alpha-cholesta-8,14,24-trien-3beta-ol. Lanosterol + 6 Reduced ferredoxin + 6 H+ + 3 Oxygen <=> 4,4-Dimethyl-5alpha-cholesta-8,14,24-trien-3beta-ol + Formate + 6 Oxidized ferredoxin + 4 H2O (R12323, EC 1.14.15.36). Catalysed by sterol 14alpha-demethylase: KLTH0G05148g.
(S)-3-Hydroxyisobutyryl-CoA <=> (S)-3-Hydroxyisobutyrate. (S)-3-Hydroxyisobutyryl-CoA + H2O <=> CoA + (S)-3-Hydroxyisobutyrate (R05064, EC 3.1.2.4). Catalysed by 3-hydroxyisobutyryl-CoA hydrolase: KLTH0C07304g.
(S)-Methylmalonate semialdehyde <=> Methylmalonate. (S)-Methylmalonate semialdehyde + NAD+ + H2O <=> Methylmalonate + NADH + H+ (R03869, EC 1.2.1.3). Catalysed by aldehyde dehydrogenase (NAD+): KLTH0A04796g, KLTH0D00682g, KLTH0D04576g, KLTH0E12210g, KLTH0F09658g, KLTH0F09680g.
(S)-Methylmalonate semialdehyde <=> L-3-Aminoisobutanoate. L-3-Aminoisobutanoate + 2-Oxoglutarate <=> (S)-Methylmalonate semialdehyde + L-Glutamate (R04188, EC 2.6.1.22). Catalysed by 4-aminobutyrate aminotransferase / (S)-3-amino-2-methylpropionate transaminase: KLTH0H08976g.
(9Z,12Z,15Z)-Octadecatrienoic acid <=> Phosphatidylcholine. Phosphatidylcholine + H2O <=> 1-Acyl-sn-glycero-3-phosphocholine + (9Z,12Z,15Z)-Octadecatrienoic acid (R07859, EC 3.1.1.4). Catalysed by TAG lipase / steryl ester hydrolase / phospholipase A2 / LPA acyltransferase: KLTH0F18172g.
Phosphatidylcholine <=> Phosphatidate. Phosphatidylcholine + H2O <=> Phosphatidate + Choline (R01310, EC 3.1.4.4). Catalysed by phospholipase D1/2: KLTH0E15466g.
Phenylpyruvate <=> Phenylacetaldehyde. Phenylpyruvate <=> Phenylacetaldehyde + CO2 (R01377, EC 4.1.1.-). Catalysed by phenylpyruvate decarboxylase: KLTH0F15510g.
2-Phenylacetamide <=> Phenylacetic acid. 2-Phenylacetamide + H2O <=> Phenylacetic acid + Ammonia (R02540, EC 3.5.1.4). Catalysed by amidase: KLTH0B10472g, KLTH0C04796g.
3-Fumarylpyruvate <=> Fumarate + Pyruvate. 3-Fumarylpyruvate + H2O <=> Fumarate + Pyruvate (R01085, EC 3.7.1.5). Catalysed by acylpyruvate hydrolase: KLTH0B06754g.
L-Phenylalanine <=> Phenylpyruvate. L-Phenylalanine + Pyruvate <=> Phenylpyruvate + L-Alanine (R00692, EC 2.6.1.58). Catalysed by aromatic amino acid aminotransferase II: KLTH0B06270g.
L-Tyrosine <=> 3-(4-Hydroxyphenyl)pyruvate. L-Tyrosine + Pyruvate <=> 3-(4-Hydroxyphenyl)pyruvate + L-Alanine (R09254, EC 2.6.1.58). Catalysed by aromatic amino acid aminotransferase II: KLTH0B06270g.
D-Ribulose 5-phosphate <=> D-Ribulose. ATP + D-Ribulose <=> ADP + D-Ribulose 5-phosphate (R01526, EC 2.7.1.47). Catalysed by D-ribulokinase: KLTH0G13794g.
GMP <=> GDP. GDP + H2O <=> GMP + Orthophosphate (R00328, EC 3.6.1.5). Catalysed by Golgi apyrase: KLTH0F13178g.
GDP <=> GTP. GTP + H2O <=> GDP + Orthophosphate (R00335, EC 3.6.1.5). Catalysed by Golgi apyrase: KLTH0F13178g.
Guanosine 3'-diphosphate 5'-triphosphate <=> Guanosine 3',5'-bis(diphosphate). Guanosine 3'-diphosphate 5'-triphosphate + H2O <=> Guanosine 3',5'-bis(diphosphate) + Orthophosphate (R03409, EC 3.6.1.11). Catalysed by exopolyphosphatase: KLTH0D17380g.
GDP <=> GTP. GTP + Pyruvate <=> GDP + Phosphoenolpyruvate (R00430, EC 2.7.1.40). Catalysed by pyruvate kinase: KLTH0D01496g.
GTP <=> 3',5'-Cyclic GMP. GTP <=> 3',5'-Cyclic GMP + Diphosphate (R00434, EC 4.6.1.1). Catalysed by adenylate cyclase: KLTH0B03322g.
3',5'-Cyclic GMP <=> GMP. 3',5'-Cyclic GMP + H2O <=> GMP (R01234, EC 3.1.4.17). Catalysed by 3',5'-cyclic-nucleotide phosphodiesterase: KLTH0D01034g, KLTH0G00572g.
Guanine <=> GMP. GMP + Diphosphate <=> Guanine + 5-Phospho-alpha-D-ribose 1-diphosphate (R01229, EC 2.4.2.8). Catalysed by hypoxanthine phosphoribosyltransferase: KLTH0G02794g.
Xanthine <=> Xanthosine 5'-phosphate. Xanthosine 5'-phosphate + Diphosphate <=> Xanthine + 5-Phospho-alpha-D-ribose 1-diphosphate (R02142, EC 2.4.2.8). Catalysed by hypoxanthine phosphoribosyltransferase: KLTH0G02794g.
Xanthosine <=> Xanthine. Xanthosine + Orthophosphate <=> Xanthine + alpha-D-Ribose 1-phosphate (R02297, EC 2.4.2.1). Catalysed by purine-nucleoside phosphorylase: KLTH0H01540g.
dGTP <=> dGMP. dGTP + H2O <=> dGMP + Diphosphate (R01855, EC 3.6.1.-). Catalysed by XTP/dITP diphosphohydrolase: KLTH0C02376g.
Deoxyguanosine <=> dGMP. dGMP + H2O <=> Deoxyguanosine + Orthophosphate (R01968, EC 3.1.3.89). Catalysed by 5'-deoxynucleotidase: KLTH0H05654g.
Deoxyguanosine <=> Guanine. Deoxyguanosine + Orthophosphate <=> Guanine + 2-Deoxy-D-ribose 1-phosphate (R01969, EC 2.4.2.1). Catalysed by purine-nucleoside phosphorylase: KLTH0H01540g.
Dihydrofolate <=> Folate. Dihydrofolate + NAD+ <=> Folate + NADH + H+ (R02235, EC 1.5.1.3). Catalysed by dihydrofolate reductase: KLTH0D10802g.
Folate <=> Tetrahydrofolate. Tetrahydrofolate + 2 NAD+ <=> Folate + 2 NADH + 2 H+ (R00937, EC 1.5.1.3). Catalysed by dihydrofolate reductase: KLTH0D10802g.
5,10-Methylenetetrahydrofolate <=> 5-Methyltetrahydrofolate. 5-Methyltetrahydrofolate + NADP+ <=> 5,10-Methylenetetrahydrofolate + NADPH + H+ (R01224, EC 1.5.1.53). Catalysed by methylenetetrahydrofolate reductase (NADPH): KLTH0E11022g, KLTH0H06446g.
Folinic acid <=> 5,10-Methenyltetrahydrofolate. ATP + Folinic acid + H+ <=> ADP + Orthophosphate + 5,10-Methenyltetrahydrofolate (R02301, EC 6.3.3.2). Catalysed by 5-formyltetrahydrofolate cyclo-ligase: KLTH0D17116g.
Tetrahydrofolate <=> 10-Formyltetrahydrofolate. L-Methionyl-tRNA + 10-Formyltetrahydrofolate <=> Tetrahydrofolate + N-Formylmethionyl-tRNA (R03940, EC 2.1.2.9). Catalysed by methionyl-tRNA formyltransferase: KLTH0E07414g.
Tetrahydrofolate <=> 5,10-Methenyltetrahydrofolate. 5'-Phosphoribosylglycinamide + 5,10-Methenyltetrahydrofolate + H2O <=> 5'-Phosphoribosyl-N-formylglycinamide + Tetrahydrofolate (R04326, EC 2.1.2.2). Catalysed by phosphoribosylglycinamide formyltransferase: KLTH0G03190g.
Folate <=> Tetrahydrofolate. Tetrahydrofolate + 2 NADP+ <=> Folate + 2 NADPH + 2 H+ (R00940, EC 1.5.1.3). Catalysed by dihydrofolate reductase: KLTH0D10802g.
Dihydrofolate <=> Folate. Dihydrofolate + NADP+ <=> Folate + NADPH + H+ (R02236, EC 1.5.1.3). Catalysed by dihydrofolate reductase: KLTH0D10802g.
Thiosulfate <=> Sulfite. Thiosulfate + Cyanide ion <=> Sulfite + Thiocyanate (R01931, EC 2.8.1.1). Catalysed by thiosulfate/3-mercaptopyruvate sulfurtransferase: KLTH0D11616g.
Sulfate <=> Adenylyl sulfate. ADP + Sulfate <=> Orthophosphate + Adenylyl sulfate (R00530, EC 2.7.7.5). Catalysed by sulfate adenylyltransferase (ADP) / ATP adenylyltransferase: KLTH0F00792g.
Adenylyl sulfate <=> P1,P4-Bis(5'-adenosyl)tetraphosphate. Adenylyl sulfate + ATP <=> Sulfate + P1,P4-Bis(5'-adenosyl)tetraphosphate (R01618, EC 2.7.7.53). Catalysed by sulfate adenylyltransferase (ADP) / ATP adenylyltransferase: KLTH0F00792g.
ADP <=> AMP. ADP + H2O <=> AMP + Orthophosphate (R00122, EC 3.6.1.5). Catalysed by Golgi apyrase: KLTH0F13178g.
AMP <=> Adenosine. ATP + Adenosine <=> ADP + AMP (R00185, EC 2.7.1.20). Catalysed by adenosine kinase: KLTH0E01342g.
Adenosine <=> Adenine. Adenosine + Orthophosphate <=> Adenine + alpha-D-Ribose 1-phosphate (R01561, EC 2.4.2.1). Catalysed by purine-nucleoside phosphorylase: KLTH0H01540g.
AMP <=> Adenine. AMP + Diphosphate <=> Adenine + 5-Phospho-alpha-D-ribose 1-diphosphate (R00190, EC 2.4.2.7). Catalysed by adenine phosphoribosyltransferase: KLTH0G04444g.
P1,P4-Bis(5'-adenosyl)tetraphosphate <=> ADP. ADP + ATP <=> Orthophosphate + P1,P4-Bis(5'-adenosyl)tetraphosphate (R00126, EC 2.7.7.53). Catalysed by sulfate adenylyltransferase (ADP) / ATP adenylyltransferase: KLTH0F00792g.
ATP <=> 3',5'-Cyclic AMP. ATP <=> 3',5'-Cyclic AMP + Diphosphate (R00089, EC 4.6.1.1). Catalysed by adenylate cyclase: KLTH0B03322g.
3',5'-Cyclic AMP <=> AMP. 3',5'-Cyclic AMP + H2O <=> AMP (R00191, EC 3.1.4.17). Catalysed by 3',5'-cyclic-nucleotide phosphodiesterase: KLTH0D01034g, KLTH0G00572g.
dATP <=> dADP. dATP + Pyruvate <=> dADP + Phosphoenolpyruvate (R01138, EC 2.7.1.40). Catalysed by pyruvate kinase: KLTH0D01496g.
dADP <=> dAMP. ATP + dAMP <=> ADP + dADP (R01547, EC 2.7.4.3). Catalysed by adenylate kinase: KLTH0E10274g; adenylate kinase: KLTH0H01298g.
dAMP <=> Deoxyadenosine. dAMP + H2O <=> Deoxyadenosine + Orthophosphate (R02088, EC 3.1.3.89). Catalysed by 5'-deoxynucleotidase: KLTH0H05654g.
Deoxyadenosine <=> Adenine. Deoxyadenosine + Orthophosphate <=> Adenine + 2-Deoxy-D-ribose 1-phosphate (R02557, EC 2.4.2.1). Catalysed by purine-nucleoside phosphorylase: KLTH0H01540g.
L-Methionine <=> L-Methionine S-oxide. L-Methionine + Thioredoxin disulfide + H2O <=> L-Methionine S-oxide + Thioredoxin (R02025, EC 1.8.4.14). Catalysed by L-methionine (R)-S-oxide reductase: KLTH0B04180g.
1-(5'-Phosphoribosyl)-5-amino-4-imidazolecarboxamide <=> 5-Amino-4-imidazolecarboxyamide. 1-(5'-Phosphoribosyl)-5-amino-4-imidazolecarboxamide + Diphosphate <=> 5-Amino-4-imidazolecarboxyamide + 5-Phospho-alpha-D-ribose 1-diphosphate (R04378, EC 2.4.2.7). Catalysed by adenine phosphoribosyltransferase: KLTH0G04444g.
Hypoxanthine <=> Adenine. Adenine + H2O <=> Hypoxanthine + Ammonia (R01244, EC 3.5.4.2). Catalysed by adenine deaminase: KLTH0B06226g.
Hypoxanthine <=> Deoxyinosine. Deoxyinosine + Orthophosphate <=> Hypoxanthine + 2-Deoxy-D-ribose 1-phosphate (R02748, EC 2.4.2.1). Catalysed by purine-nucleoside phosphorylase: KLTH0H01540g.
IMP <=> Hypoxanthine. IMP + Diphosphate <=> Hypoxanthine + 5-Phospho-alpha-D-ribose 1-diphosphate (R01132, EC 2.4.2.8). Catalysed by hypoxanthine phosphoribosyltransferase: KLTH0G02794g.
Dimethylallyl diphosphate <=> tRNA containing 6-isopentenyladenosine. Dimethylallyl diphosphate + tRNA adenine <=> Diphosphate + tRNA containing 6-isopentenyladenosine (R01122, EC 2.5.1.75). Catalysed by tRNA dimethylallyltransferase: KLTH0D12386g.
D-Fructose <=> D-Fructose 6-phosphate. ATP + D-Fructose <=> ADP + D-Fructose 6-phosphate (R00760, EC 2.7.1.1). Catalysed by hexokinase: KLTH0D16522g, KLTH0F01144g, KLTH0G00440g.
D-Fructose 1-phosphate <=> Glycerone phosphate. D-Fructose 1-phosphate <=> Glycerone phosphate + D-Glyceraldehyde (R02568, EC 4.1.2.13). Catalysed by fructose-bisphosphate aldolase, class II: KLTH0D08250g.
alpha-D-Glucose <=> beta-D-Glucose (R01602, EC 5.1.3.3). Catalysed by aldose 1-epimerase: KLTH0A01958g.
beta-D-Glucose <=> beta-D-Glucose 6-phosphate. ATP + beta-D-Glucose <=> ADP + beta-D-Glucose 6-phosphate (R01600, EC 2.7.1.1). Catalysed by hexokinase: KLTH0D16522g, KLTH0F01144g, KLTH0G00440g.
alpha-D-Glucose <=> Dextrin. Dextrin + H2O <=> D-Glucose + Dextrin (R01791, EC 3.2.1.10, 3.2.1.3). Catalysed by glucoamylase: KLTH0G10142g; oligo-1,6-glucosidase: KLTH0B00308g, KLTH0E17006g, KLTH0G19470g, KLTH0H05324g.
CTP <=> CMP. CTP + H2O <=> CMP + Diphosphate (R00515, EC 3.6.1.-). Catalysed by nucleoside triphosphate pyrophosphatase: KLTH0D09240g.
Cytidine <=> Uridine. Cytidine + H2O <=> Uridine + Ammonia (R01878, EC 3.5.4.5). Catalysed by cytidine deaminase: KLTH0F08624g.
Uridine <=> Uracil. Uridine + H2O <=> Uracil + D-Ribose (R01080, EC 3.2.2.3). Catalysed by uridine nucleosidase: KLTH0G02860g.
Uracil <=> Cytosine. Cytosine + H2O <=> Uracil + Ammonia (R00974, EC 3.5.4.1). Catalysed by cytosine/creatinine deaminase: KLTH0E15290g.
Uracil <=> Pseudouridine 5'-phosphate. Uracil + D-Ribose 5-phosphate <=> Pseudouridine 5'-phosphate + H2O (R01055, EC 4.2.1.70). Catalysed by pseudouridylate synthase / pseudouridine kinase: KLTH0D17556g.
CMP <=> Cytidine. ATP + Cytidine <=> ADP + CMP (R00513, EC 2.7.1.48). Catalysed by uridine kinase: KLTH0A05940g, KLTH0C07986g.
CMP <=> Cytidine. UTP + Cytidine <=> UDP + CMP (R00516). Catalysed by uridine kinase: KLTH0A05940g, KLTH0C07986g.
CMP <=> Cytidine. GTP + Cytidine <=> GDP + CMP (R00517, EC 2.7.1.48). Catalysed by uridine kinase: KLTH0A05940g, KLTH0C07986g.
CMP <=> Cytidine. dATP + Cytidine <=> dADP + CMP (R01548). Catalysed by uridine kinase: KLTH0A05940g, KLTH0C07986g.
CMP <=> Cytidine. dGTP + Cytidine <=> dGDP + CMP (R02091). Catalysed by uridine kinase: KLTH0A05940g, KLTH0C07986g.
CMP <=> Cytidine. dCTP + Cytidine <=> dCDP + CMP (R02371). Catalysed by uridine kinase: KLTH0A05940g, KLTH0C07986g.
CMP <=> Cytidine. dUTP + Cytidine <=> dUDP + CMP (R02372). Catalysed by uridine kinase: KLTH0A05940g, KLTH0C07986g.
CTP <=> CDP. CTP + H2O <=> CDP + Orthophosphate (R00569, EC 3.6.1.5). Catalysed by Golgi apyrase: KLTH0F13178g.
CDP <=> CMP. ATP + CMP <=> ADP + CDP (R00512, EC 2.7.4.14). Catalysed by UMP-CMP kinase: KLTH0C00528g.
CDP <=> CMP. CDP + H2O <=> CMP + Orthophosphate (R00514, EC 3.6.1.5). Catalysed by Golgi apyrase: KLTH0F13178g.
UTP <=> UDP. UTP + H2O <=> UDP + Orthophosphate (R00159, EC 3.6.1.5). Catalysed by Golgi apyrase: KLTH0F13178g.
dUDP <=> dUMP. ATP + dUMP <=> ADP + dUDP (R02098, EC 2.7.4.9). Catalysed by dTMP kinase: KLTH0C02728g.
dUMP <=> dCMP. dCMP + H2O <=> dUMP + Ammonia (R01663, EC 3.5.4.12). Catalysed by dCMP deaminase: KLTH0B06776g.
D-Proline <=> 1-Pyrroline-2-carboxylate. D-Proline + Oxygen <=> 1-Pyrroline-2-carboxylate + Hydrogen peroxide (R02894, EC 1.4.3.3). Catalysed by D-amino-acid oxidase: KLTH0A02772g, KLTH0H13090g.
Cadaverine <=> 5-Aminopentanal. Cadaverine + H2O + Oxygen <=> 5-Aminopentanal + Ammonia + Hydrogen peroxide (R06740, EC 1.4.3.21). Catalysed by primary-amine oxidase: KLTH0D06996g.
D-Serine <=> Pyruvate. D-Serine <=> Pyruvate + Ammonia (R00221, EC 4.3.1.18). Catalysed by D-serine ammonia-lyase: KLTH0A07986g, KLTH0E03102g.
L-Serine <=> Dehydroalanine. L-Serine <=> Dehydroalanine + H2O (R00590, EC 4.3.1.17). Catalysed by L-serine/L-threonine ammonia-lyase: KLTH0F00440g.
L-Serine <=> L-Cysteine. L-Serine + Hydrogen sulfide <=> L-Cysteine + H2O (R00891, EC 4.2.1.22). Catalysed by cystathionine beta-synthase: KLTH0D04092g.
L-Serine <=> 5,10-Methylenetetrahydromethanopterin. L-Serine + 5,6,7,8-Tetrahydromethanopterin <=> 5,10-Methylenetetrahydromethanopterin + Glycine + H2O (R09099, EC 2.1.2.1). Catalysed by glycine hydroxymethyltransferase: KLTH0G18502g, KLTH0H10252g.
UDP-N-acetyl-alpha-D-glucosamine <=> Chitin. UDP-N-acetyl-alpha-D-glucosamine + Chitin <=> UDP + Chitin (R02335, EC 2.4.1.16). Catalysed by chitin synthase: KLTH0A01826g, KLTH0A01870g, KLTH0B07392g.
Chitin <=> N-Acetyl-D-glucosamine. Chitin + H2O <=> N-Acetyl-D-glucosamine + Chitin (R01206, EC 3.2.1.14). Catalysed by chitinase: KLTH0F15906g, KLTH0G15070g.
Chitin <=> Chitosan. Chitin + n H2O <=> Chitosan + n Acetate (R02333, EC 3.5.1.41). Catalysed by chitin deacetylase: KLTH0H09482g.
Chitin <=> Chitobiose. Chitin + H2O <=> Chitobiose + Chitin (R02334, EC 3.2.1.14). Catalysed by chitinase: KLTH0F15906g, KLTH0G15070g.
Uroporphyrinogen I <=> Coproporphyrinogen I. Uroporphyrinogen I <=> Coproporphyrinogen I + 4 CO2 (R04972, EC 4.1.1.37). Catalysed by uroporphyrinogen decarboxylase: KLTH0C04994g.
Heme <=> Cytochrome c. Cytochrome c <=> Apocytochrome c + Heme (R02480, EC 4.4.1.17). Catalysed by cytochrome c heme-lyase: KLTH0C01100g, KLTH0D01320g.
Heme <=> Heme O. Heme + H2O + trans,trans-Farnesyl diphosphate <=> Heme O + Diphosphate (R07411, EC 2.5.1.141). Catalysed by heme o synthase: KLTH0D12034g.
Heme O <=> Heme A. Heme O + H2O + 2 Acceptor <=> Heme A + 2 Reduced acceptor (R07412, EC 1.17.99.9). Catalysed by heme a synthase: KLTH0H07788g.
Hydroxyproline <=> L-1-Pyrroline-3-hydroxy-5-carboxylate. Hydroxyproline + NAD+ <=> L-1-Pyrroline-3-hydroxy-5-carboxylate + NADH + H+ (R03291, EC 1.5.1.2). Catalysed by pyrroline-5-carboxylate reductase: KLTH0F18282g.
Hydroxyproline <=> L-1-Pyrroline-3-hydroxy-5-carboxylate. Hydroxyproline + NADP+ <=> L-1-Pyrroline-3-hydroxy-5-carboxylate + NADPH + H+ (R03293, EC 1.5.1.2). Catalysed by pyrroline-5-carboxylate reductase: KLTH0F18282g.
alpha-D-Ribose 1-phosphate <=> D-Ribose 5-phosphate (R01057, EC 5.4.2.2). Catalysed by phosphoglucomutase: KLTH0C03872g, KLTH0D04796g.
UMP <=> UTP. UTP + H2O <=> UMP + Diphosphate (R00662, EC 3.6.1.-). Catalysed by nucleoside triphosphate pyrophosphatase: KLTH0D09240g.
UMP <=> Uracil. UMP + Diphosphate <=> Uracil + 5-Phospho-alpha-D-ribose 1-diphosphate (R00966, EC 2.4.2.9). Catalysed by uracil phosphoribosyltransferase: KLTH0B05918g.
UMP <=> Uridine. UTP + Uridine <=> UDP + UMP (R00967). Catalysed by uridine kinase: KLTH0A05940g, KLTH0C07986g.
UMP <=> Uridine. GTP + Uridine <=> GDP + UMP (R00968, EC 2.7.1.48). Catalysed by uridine kinase: KLTH0A05940g, KLTH0C07986g.
UMP <=> Uridine. ITP + Uridine <=> IDP + UMP (R00970). Catalysed by uridine kinase: KLTH0A05940g, KLTH0C07986g.
UMP <=> Uridine. dGTP + Uridine <=> dGDP + UMP (R01880). Catalysed by uridine kinase: KLTH0A05940g, KLTH0C07986g.
UMP <=> Uridine. dTTP + Uridine <=> dTDP + UMP (R02097). Catalysed by uridine kinase: KLTH0A05940g, KLTH0C07986g.
UMP <=> Uridine. dCTP + Uridine <=> dCDP + UMP (R02327). Catalysed by uridine kinase: KLTH0A05940g, KLTH0C07986g.
UMP <=> Uridine. dUTP + Uridine <=> dUDP + UMP (R02332). Catalysed by uridine kinase: KLTH0A05940g, KLTH0C07986g.
Riboflavin <=> FMN. FMN + H2O <=> Riboflavin + Orthophosphate (R00548, EC 3.1.3.2). Catalysed by acid phosphatase: KLTH0C00396g, KLTH0D00198g; low molecular weight phosphotyrosine protein phosphatase: KLTH0F11858g.
Thiamin diphosphate <=> Thiamin triphosphate. Thiamin diphosphate + ADP <=> Thiamin triphosphate + AMP (R11319, EC 2.7.4.3). Catalysed by adenylate kinase: KLTH0E10274g.
1-Phosphatidyl-D-myo-inositol <=> Inositol 1-phosphate. 1-Phosphatidyl-D-myo-inositol + H2O <=> Inositol 1-phosphate + 1,2-Diacyl-sn-glycerol (R03332, EC 3.1.4.11, 4.6.1.13). Catalysed by 1-phosphatidylinositol phosphodiesterase: KLTH0H11308g; phosphatidylinositol phospholipase C, delta: KLTH0C11660g.
Inositol 1-phosphate <=> myo-Inositol. Inositol 1-phosphate + H2O <=> myo-Inositol + Orthophosphate (R01185, EC 3.1.3.25). Catalysed by myo-inositol-1(or 4)-monophosphatase: KLTH0G06556g, KLTH0G06710g.
myo-Inositol + CDP-diacylglycerol <=> 1-Phosphatidyl-D-myo-inositol. CDP-diacylglycerol + myo-Inositol <=> CMP + 1-Phosphatidyl-D-myo-inositol (R01802, EC 2.7.8.11). Catalysed by CDP-diacylglycerol--inositol 3-phosphatidyltransferase: KLTH0E05610g.
1-Phosphatidyl-D-myo-inositol <=> 1-Phosphatidyl-1D-myo-inositol 3-phosphate. ATP + 1-Phosphatidyl-D-myo-inositol <=> ADP + 1-Phosphatidyl-1D-myo-inositol 3-phosphate (R03362, EC 2.7.1.137). Catalysed by phosphatidylinositol 3-kinase: KLTH0F08404g.
1-Phosphatidyl-D-myo-inositol <=> 1-Phosphatidyl-1D-myo-inositol 3-phosphate. 1-Phosphatidyl-1D-myo-inositol 3-phosphate + H2O <=> 1-Phosphatidyl-D-myo-inositol + Orthophosphate (R03363, EC 3.1.3.67). Catalysed by phosphatidylinositol-3,4,5-trisphosphate 3-phosphatase and dual-specificity protein phosphatase PTEN: KLTH0B05412g.
1-Phosphatidyl-D-myo-inositol <=> 1-Phosphatidyl-1D-myo-inositol 4-phosphate. 1-Phosphatidyl-1D-myo-inositol 4-phosphate + H2O <=> 1-Phosphatidyl-D-myo-inositol + Orthophosphate (R11680, EC 3.1.3.-). Catalysed by phosphatidylinositol 4-phosphatase: KLTH0B00946g.
1-Phosphatidyl-1D-myo-inositol 4-phosphate <=> 1-Phosphatidyl-D-myo-inositol 4,5-bisphosphate. 1-Phosphatidyl-D-myo-inositol 4,5-bisphosphate + H2O <=> 1-Phosphatidyl-1D-myo-inositol 4-phosphate + Orthophosphate (R04404, EC 3.1.3.36). Catalysed by synaptojanin: KLTH0D09174g, KLTH0F13002g.
(GlcN)1 (Ino-P)1 <=> 6-(alpha-D-glucosaminyl)-1D-myo-inositol. G00144 + H2O <=> 6-(alpha-D-glucosaminyl)-1D-myo-inositol + Phosphatidate (R06623, EC 3.1.4.50). Catalysed by glycosylphosphatidylinositol phospholipase D: KLTH0F05830g.
(GlcN)1 (Ino(acyl)-P)1 (Man)3 (EtN)1 (P)1 <=> (GlcN)1 (Ino(acyl)-P)1 (Man)4 (EtN)1 (P)1. Dolichyl phosphate D-mannose + G00149 <=> Dolichyl phosphate + G00140 (R07129, EC 2.4.1.-). Catalysed by GPI mannosyltransferase 4: KLTH0G02684g.
(GlcN)1 (Ino(acyl)-P)1 (Man)4 (EtN)1 (P)1 <=> (GlcN)1 (Ino(acyl)-P)1 (Man)4 (EtN)2 (P)2. Phosphatidylethanolamine + G00140 <=> 1,2-Diacyl-sn-glycerol + G00141 (R05923, EC 2.7.-.-). Catalysed by GPI ethanolamine phosphate transferase 2/3 subunit F: KLTH0G05962g; GPI ethanolamine phosphate transferase 3 subunit O: KLTH0E06094g.
(GlcN)1 (Ino(acyl)-P)1 (Man)4 (EtN)2 (P)2 <=> (GlcN)1 (Ino(acyl)-P)1 (Man)4 (EtN)3 (P)3. Phosphatidylethanolamine + G00141 <=> 1,2-Diacyl-sn-glycerol + G00151 (R05924, EC 2.7.-.-). Catalysed by GPI ethanolamine phosphate transferase 2/3 subunit F: KLTH0G05962g; ethanolamine phosphate transferase 2 subunit G: KLTH0H10736g.
Menaquinone <=> Menaquinol. Menaquinone + H+ + NADH <=> Menaquinol + NAD+ (R02964, EC 1.6.5.2). Catalysed by NAD(P)H dehydrogenase (quinone): KLTH0C07590g, KLTH0H12584g.
2-Polyprenyl-6-methoxyphenol <=> 2-Polyprenyl-6-methoxy-1,4-benzoquinone. 2-Polyprenyl-6-methoxyphenol + Oxygen <=> 2-Polyprenyl-6-methoxy-1,4-benzoquinone + H2O (R08773, EC 1.14.13.-). Catalysed by 4-hydroxy-3-polyprenylbenzoate 5-hydroxylase / 2-methoxy-6-polyprenylphenol 4-hydroxylase: KLTH0F02860g.
2-Polyprenyl-6-methoxy-1,4-benzoquinone <=> 2-Polyprenyl-3-methyl-6-methoxy-1,4-benzoquinone. 2-Polyprenyl-6-methoxy-1,4-benzoquinone + S-Adenosyl-L-methionine <=> 2-Polyprenyl-3-methyl-6-methoxy-1,4-benzoquinone + S-Adenosyl-L-homocysteine (R08774). Catalysed by 2-methoxy-6-polyprenyl-1,4-benzoquinol methylase: KLTH0G08690g.
L-Homocysteine <=> L-Methionine. S-Methyl-L-methionine + L-Homocysteine <=> 2 L-Methionine (R11063, EC 2.1.1.10). Catalysed by homocysteine S-methyltransferase: KLTH0C03850g, KLTH0H12716g.
Sucrose <=> D-Glucose + D-Fructose. Sucrose + H2O <=> D-Fructose + D-Glucose (R00801, EC 3.2.1.10, 3.2.1.26). Catalysed by oligo-1,6-glucosidase: KLTH0B00308g, KLTH0E17006g, KLTH0G19470g, KLTH0H05324g; beta-fructofuranosidase: KLTH0C03278g.
alpha,alpha-Trehalose <=> D-Glucose. alpha,alpha-Trehalose + H2O <=> 2 D-Glucose (R00010, EC 3.2.1.28). Catalysed by alpha,alpha-trehalase: KLTH0G16434g; alpha,alpha-trehalase: KLTH0C05676g.
UDP-glucose <=> alpha,alpha'-Trehalose 6-phosphate. UDP-glucose + alpha-D-Glucose 6-phosphate <=> UDP + alpha,alpha'-Trehalose 6-phosphate (R02737, EC 2.4.1.15). Catalysed by trehalose 6-phosphate synthase: KLTH0F11550g; trehalose 6-phosphate synthase/phosphatase: KLTH0H07546g.
alpha,alpha'-Trehalose 6-phosphate <=> alpha,alpha-Trehalose. alpha,alpha'-Trehalose 6-phosphate + H2O <=> alpha,alpha-Trehalose + Orthophosphate (R02778, EC 3.1.3.12). Catalysed by trehalose 6-phosphate synthase/phosphatase: KLTH0H07546g.
UDP-glucose <=> 1,3-beta-D-Glucan. UDP-glucose + 1,3-beta-D-Glucan <=> UDP + 1,3-beta-D-Glucan (R03118, EC 2.4.1.34). Catalysed by 1,3-beta-glucan synthase: KLTH0B09856g, KLTH0G17754g.
1,3-beta-D-Glucan <=> D-Glucose. 1,3-beta-D-Glucan + H2O <=> D-Glucose + 1,3-beta-D-Glucan (R00308, EC 3.2.1.58). Catalysed by glucan 1,3-beta-glucosidase: KLTH0B09658g, KLTH0H06974g.
D-Glucuronolactone <=> D-Glucarate. D-Glucuronolactone + NAD+ + 2 H2O <=> D-Glucarate + NADH + H+ (R02957, EC 1.2.1.3). Catalysed by aldehyde dehydrogenase (NAD+): KLTH0A04796g, KLTH0D00682g, KLTH0D04576g, KLTH0E12210g, KLTH0F09658g, KLTH0F09680g.
O-Succinyl-L-homoserine <=> 2-Oxobutanoate. O-Succinyl-L-homoserine + H2O <=> 2-Oxobutanoate + Succinate + Ammonia (R00999, EC 2.5.1.48). Catalysed by cystathionine gamma-synthase: KLTH0D17930g, KLTH0G00418g.
O-Succinyl-L-homoserine <=> L-Homocysteine. O-Succinyl-L-homoserine + Hydrogen sulfide <=> L-Homocysteine + Succinate (R01288, EC 2.5.1.48). Catalysed by cystathionine gamma-synthase: KLTH0D17930g, KLTH0G00418g.
Indole-3-acetaldehyde <=> Indole-3-acetate. Indole-3-acetaldehyde + NAD+ + H2O <=> Indole-3-acetate + NADH + H+ (R02678, EC 1.2.1.3). Catalysed by aldehyde dehydrogenase (NAD+): KLTH0A04796g, KLTH0D00682g, KLTH0D04576g, KLTH0E12210g, KLTH0F09658g, KLTH0F09680g.
(Indol-3-yl)acetamide <=> Indole-3-acetate. (Indol-3-yl)acetamide + H2O <=> Indole-3-acetate + Ammonia (R03096, EC 3.5.1.4). Catalysed by amidase: KLTH0B10472g, KLTH0C04796g.
3-Indoleacetonitrile <=> Indole-3-acetate. 3-Indoleacetonitrile + 2 H2O <=> Indole-3-acetate + Ammonia (R03093, EC 3.5.5.1). Catalysed by nitrilase: KLTH0E00330g.
L-Formylkynurenine <=> Formylanthranilate. L-Formylkynurenine + H2O <=> Formylanthranilate + L-Alanine (R03936, EC 3.7.1.3). Catalysed by kynureninase: KLTH0F08052g.
Formylanthranilate <=> Anthranilate. Formylanthranilate + H2O <=> Formate + Anthranilate (R00988, EC 3.5.1.9). Catalysed by kynurenine formamidase: KLTH0G03938g.
Anthranilate <=> L-Kynurenine. L-Kynurenine + H2O <=> Anthranilate + L-Alanine (R00987, EC 3.7.1.3). Catalysed by kynureninase: KLTH0F08052g.
L-Kynurenine <=> 4-(2-Aminophenyl)-2,4-dioxobutanoate. L-Kynurenine + 2-Oxoglutarate <=> 4-(2-Aminophenyl)-2,4-dioxobutanoate + L-Glutamate (R01956, EC 2.6.1.7). Catalysed by kynurenine aminotransferase: KLTH0H10648g.
3-Hydroxyanthranilate <=> Cinnavalininate. 2 3-Hydroxyanthranilate + 4 Oxygen <=> Cinnavalininate + 2 Superoxide + 2 Hydrogen peroxide + 2 H+ (R02670, EC 1.11.1.6). Catalysed by catalase: KLTH0E11550g, KLTH0F12210g.
Nicotinate D-ribonucleotide <=> Nicotinate. Nicotinate D-ribonucleotide + Diphosphate + ADP + Orthophosphate <=> Nicotinate + 5-Phospho-alpha-D-ribose 1-diphosphate + ATP + H2O + H+ (R01724, EC 6.3.4.21). Catalysed by nicotinate phosphoribosyltransferase: KLTH0D10032g.
Nicotinate <=> Nicotinamide. Nicotinamide + H2O <=> Nicotinate + Ammonia (R01268, EC 3.5.1.19). Catalysed by nicotinamidase: KLTH0H09086g.
Nicotinate D-ribonucleotide <=> Deamino-NAD+. Deamino-NAD+ + H2O <=> AMP + Nicotinate D-ribonucleotide (R03004, EC 3.6.1.22). Catalysed by NAD+ diphosphatase: KLTH0H04136g.
Nicotinate D-ribonucleotide <=> Nicotinate D-ribonucleoside. Nicotinate D-ribonucleotide + H2O <=> Nicotinate D-ribonucleoside + Orthophosphate (R03346, EC 3.1.3.-). Catalysed by IMP and pyridine-specific 5'-nucleotidase: KLTH0G03036g; pyrimidine and pyridine-specific 5'-nucleotidase: KLTH0G01386g.

This pathway is Metabolic pathways - Lachancea thermotolerans.
KEGG pathway lth01100
